Path2Models BMID000000142194: Sulfur metabolism
Organism: Methylophaga sp. (strain JAM1)
12 reactions and 12 genes.
The model assigns no subsystems; reactions are grouped by the KEGG pathway of their KEGG reaction, so a group may be only a fragment of its pathway. Arrows are two-way because the pipeline did not curate directions.

1. O3-acetyl-L-serine:hydrogen-sulfide 2-amino-2-carboxyethyltransferase (MNXR30965_i), EC 2.5.1.47, 2.5.1.49, 2.5.1.65, 4.2.99.8
   acetate + L-cysteine zwitterion <-> O-acetyl-L-serine zwitterion + hydrogen sulfide  (intracellular)
   Genes: Q7A_1384 or Q7A_2535
   KEGG R00897

2. acetyl-CoA:L-serine O-acetyltransferase (MNXR4808_i), EC 2.3.1.30
   CoA + O-acetyl-L-serine zwitterion <-> acetyl-CoA(4-) + L-serine  (intracellular)
   Genes: Q7A_1419 or Q7A_1498
   KEGG R00586

3. O4-succinyl-L-homoserine:hydrogen sulfide S-(3-amino-3-carboxypropyl)transferase (MNXR32404_i), EC 2.5.1.-, 2.5.1.48, 4.2.99.9
   O-succinyl-L-homoserinate(1-) + hydrogen sulfide <-> homocysteine zwitterion + succinate(2-)  (intracellular)
   Genes: Q7A_2231
   KEGG R01288

4. hydrogen-sulfide:NADP+ oxidoreductase (MNXR32737_i), EC 1.8.1.2, 1.8.2.2
   3 H2O + 3 NADP(+) + hydrogen sulfide <-> 3 H(+) + 3 NADPH + HSO(3)(-)  (intracellular)
   Genes: Q7A_1999 or Q7A_2000 or Q7A_974
   KEGG R00858

5. adenosine 3',5'-bisphosphate,sulfite:oxidized-thioredoxin oxidoreductase (3'-phosphoadenosine-5'-phosphosulfate -forming) (MNXR4102_i), EC 1.8.4.8
   H(+) + thioredoxin disulfide + adenosine 3',5'-bisphosphate + HSO(3)(-) <-> thioredoxin + 3'-phosphoadenosine-5'-phosphosulfate  (intracellular)
   Genes: Q7A_966
   KEGG R02021

6. ATP:adenylylsulfate 3'-phosphotransferase (MNXR513_i), EC 2.7.1.25
   H(+) + 3'-phosphoadenosine-5'-phosphosulfate + ADP <-> adenosine 5'-phosphosulfate + ATP  (intracellular)
   Genes: Q7A_1113
   KEGG R00509

7. ATP:sulfate adenylyltransferase (MNXR4764_i), EC 2.7.7.4
   H(+) + ATP + sulfate <-> diphosphate(3-) + adenosine 5'-phosphosulfate  (intracellular)
   Genes: Q7A_967 or Q7A_968
   KEGG R00529

8. 3'-Phospho-5'-adenylyl sulfate 3'-phosphohydrolase (MNXR966_i), EC 3.1.3.7
   H2O + 3'-phosphoadenosine-5'-phosphosulfate <-> adenosine 5'-phosphosulfate + phosphate  (intracellular)
   Genes: Q7A_1113
   KEGG R00508

9. ADP:sulfate adenylyltransferase (MNXR4859_i), EC 2.7.7.5
   H(+) + sulfate + ADP <-> adenosine 5'-phosphosulfate + phosphate  (intracellular)
   Genes: Q7A_967 or Q7A_968
   KEGG R00530

10. Adenylylsulfate sulfohydrolase (MNXR5457_i), EC 3.6.2.1
   H2O + adenosine 5'-phosphosulfate <-> 2 H(+) + AMP + sulfate  (intracellular)
   Genes: Q7A_967 or Q7A_968
   KEGG R00531

11. Hydrogen-sulfide:ferredoxin oxidoreductase (MNXR56739_i), EC 1.8.7.1
   8 H(+) + 3 reduced ferredoxin + HSO(3)(-) <-> 3 oxidized ferredoxin + 3 H2O + hydrogen sulfide  (intracellular)
   Genes: Q7A_1999 or Q7A_2000 or Q7A_974
   KEGG R00859

12. hydrogen-sulfide:acceptor oxidoreductase (MNXR56720_i), EC 1.8.99.1
   3 H2O + hydrogen sulfide + an oxidized electron acceptor <-> 6 H(+) + AH2 + HSO(3)(-)  (intracellular)
   Genes: Q7A_1999 or Q7A_2000 or Q7A_974
   KEGG R00861

Genes: Q7A_967, Q7A_968, Q7A_1113, Q7A_2231, Q7A_1384, Q7A_2535, Q7A_1419, Q7A_1498, Q7A_966, Q7A_1999, Q7A_2000, Q7A_974